AGORA2 Enterococcus faecalis ATCC 19433: Glyoxylate and dicarboxylate metabolism
Organism: Enterococcus faecalis ATCC 19433
6 reactions and 7 genes.

1. 2-Hydroxy-3-oxoadipate glyoxylate-lyase (carboxylating) (2H3OGL)
   2-Hydroxy-3-oxoadipate + CO2 ⇌ 2-Oxoglutarate + glyoxylate + H+  (cytosol)
   Genes: WMC_RS05395

2. 3-Ethylmalate glyoxylate-lyase (CoA-butanoylating) (EMGL)
   3-Ethylmalate + CoA + H+ ⇌ Butanoyl-CoA + glyoxylate + H2O  (cytosol)
   Genes: WP_002388872.1

3. Glyoxylate Oxidase (GLXO1)
   glyoxylate + H2O + NAD+ → 2 H+ + NADH + oxalate(2-)  (cytosol)
   Genes: WP_002357511.1 or WP_002356250.1

4. Phosphoglycolate Phosphatase (PGLYCP), EC 3.1.3.18
   2-phosphonatoglycolate(3-) + H2O → glycolate + phosphate  (cytosol)
   Genes: WMC_RS15765 or WP_002411204.1

5. tartronate semialdehyde reductase irreversible (TRSAR)
   2-Hydroxy-3-oxopropanoate + H+ + NADH → D-glycerate + NAD+  (cytosol)
   Genes: WMC_RS15615 or WMC_RS15615

6. tartronate semialdehyde reductase, NADP (TRSARry), EC 1.1.1.60
   2-Hydroxy-3-oxopropanoate + H+ + NADPH ⇌ D-glycerate + NADP+  (cytosol)
   Genes: WMC_RS15615 or WMC_RS15615